Cardiolipin Biosynthesis CL(14:0/17:0/i-17:0/i-21:0) (SMP0200453)

Organism: Homo sapiens
Category: Metabolite Pathway / Metabolic

Summary:
Cardiolipin (CL) is an important component of the inner mitochondrial membrane where it constitutes about 20% of the total lipid composition. It is essential for the optimal function of numerous enzymes that are involved in mitochondrial energy metabolism (Wikipedia). Cardiolipin biosynthesis occurs mainly in the mitochondria, but there also exists an alternative synthesis route for CDP-diacylglycerol that takes place in the endoplasmic reticulum. This second route may supplement this pathway. All membrane-localized enzymes are coloured dark green in the image. First, dihydroxyacetone phosphate (or glycerone phosphate) from glycolysis is used by the cytosolic enzyme glycerol-3-phosphate dehydrogenase [NAD(+)] to synthesize sn-glycerol 3-phosphate. Second, the mitochondrial outer membrane enzyme glycerol-3-phosphate acyltransferase esterifies an acyl-group to the sn-1 position of sn-glycerol 3-phosphate to form 1-acyl-sn-glycerol 3-phosphate (lysophosphatidic acid or LPA). Third, the enzyme 1-acyl-sn-glycerol-3-phosphate acyltransferase converts LPA into phosphatidic acid (PA or 1,2-diacyl-sn-glycerol 3-phosphate) by esterifying an acyl-group to the sn-2 position of the glycerol backbone. PA is then transferred to the inner mitochondrial membrane to continue cardiolipin synthesis. Fourth, magnesium-dependent phosphatidate cytidylyltransferase catalyzes the conversion of PA into CDP-diacylglycerol. Fifth, CDP-diacylglycerol--glycerol-3-phosphate 3-phosphatidyltransferase synthesizes phosphatidylglycerophosphate (PGP). Sixth, phosphatidylglycerophosphatase and protein-tyrosine phosphatase dephosphorylates PGP to form phosphatidylglycerol (PG). Last, cardiolipin synthase catalyzes the synthesis of cardiolipin by transferring a phosphatidyl group from a second CDP-diacylglycerol to PG. It requires a divalent metal cation cofactor.

Reactions among these elements:
1. Dihydroxyacetone phosphate + NADH => Glycerol 3-phosphate + NAD; catalyst: Glycerol-3-phosphate dehydrogenase [NAD(+)], cytoplasmic (GPD1)
2. Tetradecanoyl-CoA  + Glycerol 3-phosphate => Coenzyme A + LysoPA(14:0/0:0); catalyst: Glycerol-3-phosphate acyltransferase (GPAM), glycerol-3-phosphate acyltransferase

Proteins:
Glycerol-3-phosphate dehydrogenase [NAD(+)], cytoplasmic (GPD1, P21695); 1-Acyl-sn-glycerol-3-phosphate acyltransferase epsilon (AGPAT5, Q9NUQ2); Phosphatidate cytidylyltransferase 2 (CDS2, O95674); CDP-diacylglycerol--glycerol-3-phosphate 3-phosphatidyltransferase, mitochondrial (PGS1, Q32NB8); Phosphatidylglycerophosphatase and protein-tyrosine phosphatase 1 (PTPMT1, Q8WUK0); Cardiolipin synthase (CRLS1, Q9UJA2); Glycerol-3-phosphate acyltransferase

Genes in the diagram:
GPAM

Metabolites:
CDP-DG(i-17:0/i-21:0); Coenzyme A; Cytidine monophosphate; Cytidine triphosphate; Dihydroxyacetone phosphate; Glycerol 3-phosphate; Heptadecanoyl-CoA; Hydrogen Ion; LysoPA(14:0/0:0); NAD; NADH; PG(16:0/16:0); PGP(14:0/17:0); Phosphate; Pyrophosphate; Tetradecanoyl-CoA ; Water

References:
PMID 16678169, PMID 21173190, PMID 22409430, PMID 16460752, PMID 24549054, PMID 7772607, PMID 14702039, PMID 17974005